Pathway: Fatty acid metabolism - Erythrobacter sp. SDW2
KEGG pathway erys01212
Organism: Erythrobacter sp. SDW2 (Prokaryotes > Bacteria > Alphaproteobacteria > Erythrobacter)
Genes are placed on KEGG's reference pathway by orthology. The organism may not use every step.
Only part of this genome's gene assignments is listed here.
Class: Pathway map

Fatty acid biosynthesis, elongation (module M00083, complete in this genome)
Step 1: Acetyl-[acyl-carrier protein] + Malonyl-[acyl-carrier protein] => Acetoacetyl-[acp]. Acetyl-[acyl-carrier protein] + Malonyl-[acyl-carrier protein] <=> Acetoacetyl-[acp] + CO2 + Acyl-carrier protein (R04355, EC 2.3.1.179). Catalysed by 3-oxoacyl-[acyl-carrier-protein] synthase II: fabF (LY632_10275).
Step 2: Acetoacetyl-[acp] => (3R)-3-Hydroxybutanoyl-[acyl-carrier protein]. (3R)-3-Hydroxybutanoyl-[acyl-carrier protein] + NADP+ <=> Acetoacetyl-[acp] + NADPH + H+ (R04533, EC 1.1.1.100). Catalysed by 3-oxoacyl-[acyl-carrier protein] reductase: LY632_01960, LY632_07435, fabG (LY632_07485), LY632_07650.
Step 3: (3R)-3-Hydroxybutanoyl-[acyl-carrier protein] => But-2-enoyl-[acyl-carrier protein]. (3R)-3-Hydroxybutanoyl-[acyl-carrier protein] <=> But-2-enoyl-[acyl-carrier protein] + H2O (R04428, EC 4.2.1.59). Catalysed by 3-hydroxyacyl-[acyl-carrier-protein] dehydratase: fabZ (LY632_10440).
Step 4: But-2-enoyl-[acyl-carrier protein] => Butyryl-[acp]. Butyryl-[acp] + NAD+ <=> But-2-enoyl-[acyl-carrier protein] + NADH + H+ (R04429, EC 1.3.1.9). Catalysed by enoyl-[acyl-carrier protein] reductase I: fabI (LY632_03000); enoyl-[acyl-carrier protein] reductase II: LY632_01125. Alternatively: Butyryl-[acp] + NADP+ <=> But-2-enoyl-[acyl-carrier protein] + NADPH + H+ (R04430, EC 1.3.1.10). Catalysed by enoyl-[acyl-carrier protein] reductase I: fabI.
Step 5: Butyryl-[acp] + Malonyl-[acyl-carrier protein] => 3-Oxohexanoyl-[acp]. Butyryl-[acp] + Malonyl-[acyl-carrier protein] <=> 3-Oxohexanoyl-[acp] + CO2 + Acyl-carrier protein (R04952, EC 2.3.1.179). Catalysed by 3-oxoacyl-[acyl-carrier-protein] synthase II: fabF.
Step 6: 3-Oxohexanoyl-[acp] => (3R)-3-Hydroxyhexanoyl-[acyl-carrier protein]. (3R)-3-Hydroxyhexanoyl-[acyl-carrier protein] + NADP+ <=> 3-Oxohexanoyl-[acp] + NADPH + H+ (R04953, EC 1.1.1.100). Catalysed by 3-oxoacyl-[acyl-carrier protein] reductase: LY632_01960, LY632_07435, fabG, LY632_07650.
Step 7: (3R)-3-Hydroxyhexanoyl-[acyl-carrier protein] => trans-Hex-2-enoyl-[acp]. (3R)-3-Hydroxyhexanoyl-[acyl-carrier protein] <=> trans-Hex-2-enoyl-[acp] + H2O (R04954, EC 4.2.1.59). Catalysed by 3-hydroxyacyl-[acyl-carrier-protein] dehydratase: fabZ.
Step 8: trans-Hex-2-enoyl-[acp] => Hexanoyl-[acp]. Hexanoyl-[acp] + NAD+ <=> trans-Hex-2-enoyl-[acp] + NADH + H+ (R04955, EC 1.3.1.9). Catalysed by enoyl-[acyl-carrier protein] reductase I: fabI; enoyl-[acyl-carrier protein] reductase II: LY632_01125. Alternatively: Hexanoyl-[acp] + NADP+ <=> trans-Hex-2-enoyl-[acp] + NADPH + H+ (R04956, EC 1.3.1.10). Catalysed by enoyl-[acyl-carrier protein] reductase I: fabI.
Step 9: Hexanoyl-[acp] + Malonyl-[acyl-carrier protein] => 3-Oxooctanoyl-[acp]. Hexanoyl-[acp] + Malonyl-[acyl-carrier protein] <=> 3-Oxooctanoyl-[acp] + CO2 + Acyl-carrier protein (R04957, EC 2.3.1.179). Catalysed by 3-oxoacyl-[acyl-carrier-protein] synthase II: fabF.
Step 10: 3-Oxooctanoyl-[acp] => (3R)-3-Hydroxyoctanoyl-[acyl-carrier protein]. (3R)-3-Hydroxyoctanoyl-[acyl-carrier protein] + NADP+ <=> 3-Oxooctanoyl-[acp] + NADPH + H+ (R04536, EC 1.1.1.100). Catalysed by 3-oxoacyl-[acyl-carrier protein] reductase: LY632_01960, LY632_07435, fabG, LY632_07650.
Step 11: (3R)-3-Hydroxyoctanoyl-[acyl-carrier protein] => trans-Oct-2-enoyl-[acp]. (3R)-3-Hydroxyoctanoyl-[acyl-carrier protein] <=> trans-Oct-2-enoyl-[acp] + H2O (R04537, EC 4.2.1.59). Catalysed by 3-hydroxyacyl-[acyl-carrier-protein] dehydratase: fabZ.
Step 12: trans-Oct-2-enoyl-[acp] => Octanoyl-[acp]. Octanoyl-[acp] + NAD+ <=> trans-Oct-2-enoyl-[acp] + NADH + H+ (R04958, EC 1.3.1.9). Catalysed by enoyl-[acyl-carrier protein] reductase I: fabI; enoyl-[acyl-carrier protein] reductase II: LY632_01125. Alternatively: Octanoyl-[acp] + NADP+ <=> trans-Oct-2-enoyl-[acp] + NADPH + H+ (R04959, EC 1.3.1.10). Catalysed by enoyl-[acyl-carrier protein] reductase I: fabI.
Step 13: Octanoyl-[acp] + Malonyl-[acyl-carrier protein] => 3-Oxodecanoyl-[acp]. Octanoyl-[acp] + Malonyl-[acyl-carrier protein] <=> 3-Oxodecanoyl-[acp] + CO2 + Acyl-carrier protein (R04960, EC 2.3.1.179). Catalysed by 3-oxoacyl-[acyl-carrier-protein] synthase II: fabF.
Step 14: 3-Oxodecanoyl-[acp] => (3R)-3-Hydroxydecanoyl-[acyl-carrier protein]. (3R)-3-Hydroxydecanoyl-[acyl-carrier protein] + NADP+ <=> 3-Oxodecanoyl-[acp] + NADPH (R04534, EC 1.1.1.100). Catalysed by 3-oxoacyl-[acyl-carrier protein] reductase: LY632_01960, LY632_07435, fabG, LY632_07650.
Step 15: (3R)-3-Hydroxydecanoyl-[acyl-carrier protein] => trans-Dec-2-enoyl-[acp]. (3R)-3-Hydroxydecanoyl-[acyl-carrier protein] <=> trans-Dec-2-enoyl-[acp] + H2O (R04535, EC 4.2.1.59). Catalysed by 3-hydroxyacyl-[acyl-carrier-protein] dehydratase: fabZ.
Step 16: trans-Dec-2-enoyl-[acp] => Decanoyl-[acp]. Decanoyl-[acp] + NAD+ <=> trans-Dec-2-enoyl-[acp] + NADH + H+ (R04961, EC 1.3.1.9). Catalysed by enoyl-[acyl-carrier protein] reductase I: fabI; enoyl-[acyl-carrier protein] reductase II: LY632_01125. Alternatively: Decanoyl-[acp] + NADP+ <=> trans-Dec-2-enoyl-[acp] + NADPH + H+ (R04962, EC 1.3.1.10). Catalysed by enoyl-[acyl-carrier protein] reductase I: fabI.
Step 17: Decanoyl-[acp] + Malonyl-[acyl-carrier protein] => 3-Oxododecanoyl-[acp]. Decanoyl-[acp] + Malonyl-[acyl-carrier protein] <=> 3-Oxododecanoyl-[acp] + CO2 + Acyl-carrier protein (R04963, EC 2.3.1.179). Catalysed by 3-oxoacyl-[acyl-carrier-protein] synthase II: fabF.
Step 18: 3-Oxododecanoyl-[acp] => (3R)-3-Hydroxydodecanoyl-[acyl-carrier protein]. (3R)-3-Hydroxydodecanoyl-[acyl-carrier protein] + NADP+ <=> 3-Oxododecanoyl-[acp] + NADPH + H+ (R04964, EC 1.1.1.100). Catalysed by 3-oxoacyl-[acyl-carrier protein] reductase: LY632_01960, LY632_07435, fabG, LY632_07650.
Step 19: (3R)-3-Hydroxydodecanoyl-[acyl-carrier protein] => trans-Dodec-2-enoyl-[acp]. (3R)-3-Hydroxydodecanoyl-[acyl-carrier protein] <=> trans-Dodec-2-enoyl-[acp] + H2O (R04965, EC 4.2.1.59). Catalysed by 3-hydroxyacyl-[acyl-carrier-protein] dehydratase: fabZ.
Step 20: trans-Dodec-2-enoyl-[acp] => Dodecanoyl-[acyl-carrier protein]. Dodecanoyl-[acyl-carrier protein] + NAD+ <=> trans-Dodec-2-enoyl-[acp] + NADH + H+ (R04724, EC 1.3.1.9). Catalysed by enoyl-[acyl-carrier protein] reductase I: fabI; enoyl-[acyl-carrier protein] reductase II: LY632_01125. Alternatively: Dodecanoyl-[acyl-carrier protein] + NADP+ <=> trans-Dodec-2-enoyl-[acp] + NADPH + H+ (R04725, EC 1.3.1.10). Catalysed by enoyl-[acyl-carrier protein] reductase I: fabI.
Step 21: Dodecanoyl-[acyl-carrier protein] + Malonyl-[acyl-carrier protein] => 3-Oxotetradecanoyl-[acp]. Dodecanoyl-[acyl-carrier protein] + Malonyl-[acyl-carrier protein] <=> 3-Oxotetradecanoyl-[acp] + CO2 + Acyl-carrier protein (R04726, EC 2.3.1.179). Catalysed by 3-oxoacyl-[acyl-carrier-protein] synthase II: fabF.
Step 22: 3-Oxotetradecanoyl-[acp] => (3R)-3-Hydroxytetradecanoyl-[acyl-carrier protein]. (3R)-3-Hydroxytetradecanoyl-[acyl-carrier protein] + NADP+ <=> 3-Oxotetradecanoyl-[acp] + NADPH + H+ (R04566, EC 1.1.1.100). Catalysed by 3-oxoacyl-[acyl-carrier protein] reductase: LY632_01960, LY632_07435, fabG, LY632_07650.
Step 23: (3R)-3-Hydroxytetradecanoyl-[acyl-carrier protein] => trans-Tetradec-2-enoyl-[acp]. (3R)-3-Hydroxytetradecanoyl-[acyl-carrier protein] <=> trans-Tetradec-2-enoyl-[acp] + H2O (R04568, EC 4.2.1.59). Catalysed by 3-hydroxyacyl-[acyl-carrier-protein] dehydratase: fabZ.
Step 24: trans-Tetradec-2-enoyl-[acp] => Tetradecanoyl-[acp]. Tetradecanoyl-[acp] + NAD+ <=> trans-Tetradec-2-enoyl-[acp] + NADH + H+ (R04966, EC 1.3.1.9). Catalysed by enoyl-[acyl-carrier protein] reductase I: fabI; enoyl-[acyl-carrier protein] reductase II: LY632_01125. Alternatively: Tetradecanoyl-[acp] + NADP+ <=> trans-Tetradec-2-enoyl-[acp] + NADPH + H+ (R04967, EC 1.3.1.10). Catalysed by enoyl-[acyl-carrier protein] reductase I: fabI.
Step 25: Tetradecanoyl-[acp] + Malonyl-[acyl-carrier protein] => 3-Oxohexadecanoyl-[acp]. Tetradecanoyl-[acp] + Malonyl-[acyl-carrier protein] <=> 3-Oxohexadecanoyl-[acp] + CO2 + Acyl-carrier protein (R04968, EC 2.3.1.179). Catalysed by 3-oxoacyl-[acyl-carrier-protein] synthase II: fabF.
Step 26: 3-Oxohexadecanoyl-[acp] => (3R)-3-Hydroxypalmitoyl-[acyl-carrier protein]. (3R)-3-Hydroxypalmitoyl-[acyl-carrier protein] + NADP+ <=> 3-Oxohexadecanoyl-[acp] + NADPH + H+ (R04543, EC 1.1.1.100). Catalysed by 3-oxoacyl-[acyl-carrier protein] reductase: LY632_01960, LY632_07435, fabG, LY632_07650.
Step 27: (3R)-3-Hydroxypalmitoyl-[acyl-carrier protein] => trans-Hexadec-2-enoyl-[acp]. (3R)-3-Hydroxypalmitoyl-[acyl-carrier protein] <=> trans-Hexadec-2-enoyl-[acp] + H2O (R04544, EC 4.2.1.59). Catalysed by 3-hydroxyacyl-[acyl-carrier-protein] dehydratase: fabZ.
Step 28: trans-Hexadec-2-enoyl-[acp] => Hexadecanoyl-[acp]. Hexadecanoyl-[acp] + NAD+ <=> trans-Hexadec-2-enoyl-[acp] + NADH + H+ (R04969, EC 1.3.1.9). Catalysed by enoyl-[acyl-carrier protein] reductase I: fabI; enoyl-[acyl-carrier protein] reductase II: LY632_01125. Alternatively: Hexadecanoyl-[acp] + NADP+ <=> trans-Hexadec-2-enoyl-[acp] + NADPH + H+ (R04970, EC 1.3.1.10). Catalysed by enoyl-[acyl-carrier protein] reductase I: fabI.

beta-Oxidation (module M00087, complete in this genome)
Step 1: Palmitoyl-CoA => trans-Hexadec-2-enoyl-CoA. Palmitoyl-CoA + FAD <=> trans-Hexadec-2-enoyl-CoA + FADH2 (R01279, EC 1.3.8.7). Catalysed by acyl-CoA dehydrogenase: LY632_01320.
Step 2: trans-Hexadec-2-enoyl-CoA <=> (S)-3-Hydroxyhexadecanoyl-CoA. (S)-3-Hydroxyhexadecanoyl-CoA <=> trans-Hexadec-2-enoyl-CoA + H2O (R04738, EC 4.2.1.17). Catalysed by enoyl-CoA hydratase: LY632_13780.
Step 3: (S)-3-Hydroxyhexadecanoyl-CoA <=> 3-Oxopalmitoyl-CoA. (S)-3-Hydroxyhexadecanoyl-CoA + NAD+ <=> 3-Oxopalmitoyl-CoA + NADH + H+ (R04737, EC 1.1.1.35). Catalysed by 3-hydroxyacyl-CoA dehydrogenase: LY632_13485.
Step 4: 3-Oxopalmitoyl-CoA <=> Tetradecanoyl-CoA + Acetyl-CoA. Tetradecanoyl-CoA + Acetyl-CoA <=> CoA + 3-Oxopalmitoyl-CoA (R03991, EC 2.3.1.16). Catalysed by acetyl-CoA acyltransferase: LY632_03520, LY632_12775.
Step 5: Tetradecanoyl-CoA => trans-Tetradec-2-enoyl-CoA. Tetradecanoyl-CoA + FAD <=> trans-Tetradec-2-enoyl-CoA + FADH2 (R03990, EC 1.3.8.7). Catalysed by acyl-CoA dehydrogenase: LY632_01320.
Step 6: trans-Tetradec-2-enoyl-CoA <=> (S)-3-Hydroxytetradecanoyl-CoA. (S)-3-Hydroxytetradecanoyl-CoA <=> trans-Tetradec-2-enoyl-CoA + H2O (R04740, EC 4.2.1.17). Catalysed by enoyl-CoA hydratase: LY632_13780.
Step 7: (S)-3-Hydroxytetradecanoyl-CoA <=> 3-Oxotetradecanoyl-CoA. (S)-3-Hydroxytetradecanoyl-CoA + NAD+ <=> 3-Oxotetradecanoyl-CoA + NADH (R04739, EC 1.1.1.35). Catalysed by 3-hydroxyacyl-CoA dehydrogenase: LY632_13485.
Step 8: 3-Oxotetradecanoyl-CoA <=> Lauroyl-CoA + Acetyl-CoA. Lauroyl-CoA + Acetyl-CoA <=> CoA + 3-Oxotetradecanoyl-CoA (R03858, EC 2.3.1.16). Catalysed by acetyl-CoA acyltransferase: LY632_03520, LY632_12775.
Step 9: Lauroyl-CoA => 2-trans-Dodecenoyl-CoA. Lauroyl-CoA + FAD <=> 2-trans-Dodecenoyl-CoA + FADH2 (R03857, EC 1.3.8.7). Catalysed by acyl-CoA dehydrogenase: LY632_01320.
Step 10: 2-trans-Dodecenoyl-CoA <=> (S)-3-Hydroxydodecanoyl-CoA. (S)-3-Hydroxydodecanoyl-CoA <=> 2-trans-Dodecenoyl-CoA + H2O (R04170, EC 4.2.1.17). Catalysed by enoyl-CoA hydratase: LY632_13780.
Step 11: (S)-3-Hydroxydodecanoyl-CoA <=> 3-Oxododecanoyl-CoA. (S)-3-Hydroxydodecanoyl-CoA + NAD+ <=> 3-Oxododecanoyl-CoA + NADH + H+ (R04741, EC 1.1.1.35). Catalysed by 3-hydroxyacyl-CoA dehydrogenase: LY632_13485.
Step 12: 3-Oxododecanoyl-CoA <=> Decanoyl-CoA + Acetyl-CoA. Decanoyl-CoA + Acetyl-CoA <=> CoA + 3-Oxododecanoyl-CoA (R04742, EC 2.3.1.16). Catalysed by acetyl-CoA acyltransferase: LY632_03520, LY632_12775.
Step 13: Decanoyl-CoA => trans-Dec-2-enoyl-CoA. Decanoyl-CoA + FAD <=> trans-Dec-2-enoyl-CoA + FADH2 (R04754, EC 1.3.8.7). Catalysed by acyl-CoA dehydrogenase: LY632_01320.
Step 14: trans-Dec-2-enoyl-CoA <=> (S)-Hydroxydecanoyl-CoA. (S)-Hydroxydecanoyl-CoA <=> trans-Dec-2-enoyl-CoA + H2O (R04744, EC 4.2.1.17). Catalysed by enoyl-CoA hydratase: LY632_13780.
Step 15: (S)-Hydroxydecanoyl-CoA <=> 3-Oxodecanoyl-CoA. (S)-Hydroxydecanoyl-CoA + NAD+ <=> 3-Oxodecanoyl-CoA + NADH + H+ (R04743, EC 1.1.1.35). Catalysed by 3-hydroxyacyl-CoA dehydrogenase: LY632_13485.
Step 16: 3-Oxodecanoyl-CoA <=> Octanoyl-CoA + Acetyl-CoA. Octanoyl-CoA + Acetyl-CoA <=> CoA + 3-Oxodecanoyl-CoA (R03778, EC 2.3.1.16). Catalysed by acetyl-CoA acyltransferase: LY632_03520, LY632_12775.
Step 17: Octanoyl-CoA => trans-Oct-2-enoyl-CoA. Octanoyl-CoA + FAD <=> trans-Oct-2-enoyl-CoA + FADH2 (R03777, EC 1.3.8.7). Catalysed by acyl-CoA dehydrogenase: LY632_01320.
Step 18: trans-Oct-2-enoyl-CoA <=> (S)-3-Hydroxyoctanoyl-CoA. (S)-3-Hydroxyoctanoyl-CoA <=> trans-Oct-2-enoyl-CoA + H2O (R04746, EC 4.2.1.17). Catalysed by enoyl-CoA hydratase: LY632_13780.
Step 19: (S)-3-Hydroxyoctanoyl-CoA <=> 3-Oxooctanoyl-CoA. (S)-3-Hydroxyoctanoyl-CoA + NAD+ <=> 3-Oxooctanoyl-CoA + NADH + H+ (R04745, EC 1.1.1.35). Catalysed by 3-hydroxyacyl-CoA dehydrogenase: LY632_13485.
Step 20: 3-Oxooctanoyl-CoA <=> Hexanoyl-CoA + Acetyl-CoA. Hexanoyl-CoA + Acetyl-CoA <=> CoA + 3-Oxooctanoyl-CoA (R04747, EC 2.3.1.16). Catalysed by acetyl-CoA acyltransferase: LY632_03520, LY632_12775.
Step 21: Hexanoyl-CoA => trans-Hex-2-enoyl-CoA. Hexanoyl-CoA + FAD <=> trans-Hex-2-enoyl-CoA + FADH2 (R04751, EC 1.3.8.7). Catalysed by acyl-CoA dehydrogenase: LY632_01320.
Step 22: trans-Hex-2-enoyl-CoA <=> (S)-Hydroxyhexanoyl-CoA. (S)-Hydroxyhexanoyl-CoA <=> trans-Hex-2-enoyl-CoA + H2O (R04749, EC 4.2.1.17). Catalysed by enoyl-CoA hydratase: LY632_13780.
Step 23: (S)-Hydroxyhexanoyl-CoA <=> 3-Oxohexanoyl-CoA. (S)-Hydroxyhexanoyl-CoA + NAD+ <=> 3-Oxohexanoyl-CoA + NADH + H+ (R04748, EC 1.1.1.35). Catalysed by 3-hydroxyacyl-CoA dehydrogenase: LY632_13485.
Step 24: 3-Oxohexanoyl-CoA <=> Butanoyl-CoA + Acetyl-CoA. Acetyl-CoA + Butanoyl-CoA <=> CoA + 3-Oxohexanoyl-CoA (R01177, EC 2.3.1.16, 2.3.1.9). Catalysed by acetyl-CoA C-acetyltransferase: LY632_00275, LY632_03520, LY632_03590, LY632_08085, LY632_12775, LY632_13520.
Step 25: Butanoyl-CoA <=> Crotonoyl-CoA. Butanoyl-CoA + FAD <=> FADH2 + Crotonoyl-CoA (R01175, EC 1.3.8.7). Catalysed by acyl-CoA dehydrogenase: LY632_01320.
Step 26: Crotonoyl-CoA <=> (S)-3-Hydroxybutanoyl-CoA. (S)-3-Hydroxybutanoyl-CoA <=> Crotonoyl-CoA + H2O (R03026, EC 4.2.1.17). Catalysed by enoyl-CoA hydratase: LY632_13780.
Step 27: (S)-3-Hydroxybutanoyl-CoA <=> Acetoacetyl-CoA. (S)-3-Hydroxybutanoyl-CoA + NAD+ <=> Acetoacetyl-CoA + NADH + H+ (R01975, EC 1.1.1.35). Catalysed by 3-hydroxyacyl-CoA dehydrogenase: LY632_13485.
Step 28: Acetoacetyl-CoA <=> Acetyl-CoA. 2 Acetyl-CoA <=> CoA + Acetoacetyl-CoA (R00238, EC 2.3.1.16, 2.3.1.9). Catalysed by acetyl-CoA C-acetyltransferase: LY632_00275, LY632_03520, LY632_03590, LY632_08085, LY632_12775, LY632_13520.

Fatty acid biosynthesis, initiation (module M00082, complete in this genome)
Step 1: Acetyl-CoA => Malonyl-CoA. ATP + Acetyl-CoA + HCO3- <=> ADP + Orthophosphate + Malonyl-CoA (R00742, EC 6.4.1.2). Catalysed by acetyl-CoA carboxylase, biotin carboxylase subunit: accC (LY632_11170); acetyl-CoA carboxylase carboxyl transferase subunit alpha: LY632_09805; acetyl-CoA carboxylase carboxyl transferase subunit beta: accD (LY632_07180); acetyl-CoA carboxylase biotin carboxyl carrier protein: accB (LY632_11165).
Step 2: Malonyl-CoA => Malonyl-[acyl-carrier protein]. Malonyl-CoA + Acyl-carrier protein <=> CoA + Malonyl-[acyl-carrier protein] (R01626, EC 2.3.1.39). Catalysed by [acyl-carrier-protein] S-malonyltransferase: fabD (LY632_07480).
Step 3: From the substrate of step 1: Acetyl-CoA => Acetyl-[acyl-carrier protein]. Reaction R01624.
Step 4: Acetyl-[acyl-carrier protein] + Malonyl-[acyl-carrier protein] => Acetoacetyl-[acp]. Reaction R04355 (fabF), as in step 1 of module M00083.
- Alternative to steps 3-4: Acetyl-CoA + Malonyl-[acyl-carrier protein] => Acetoacetyl-[acp]. Acetyl-CoA + Malonyl-[acyl-carrier protein] <=> Acetoacetyl-[acp] + CoA + CO2 (R10707, EC 2.3.1.180). Catalysed by 3-oxoacyl-[acyl-carrier-protein] synthase III: LY632_06180.

Further reactions
- Hexadecanoic acid => Palmitoyl-CoA. ATP + Hexadecanoic acid + CoA <=> AMP + Palmitoyl-CoA + Diphosphate (R01280, EC 6.2.1.3). Catalysed by long-chain-fatty-acid---CoA ligase: LY632_02420, LY632_02840.
- Hexadecanoyl-[acp] => 3-Oxostearoyl-[acp]. Hexadecanoyl-[acp] + Malonyl-[acyl-carrier protein] <=> 3-Oxostearoyl-[acp] + Acyl-carrier protein + CO2 (R07762, EC 2.3.1.179). Catalysed by 3-oxoacyl-[acyl-carrier-protein] synthase II: fabF.
- 3-Oxostearoyl-[acp] => (3R)-3-Hydroxyoctadecanoyl-[acyl-carrier protein]. 3-Oxostearoyl-[acp] + NADPH + H+ <=> (3R)-3-Hydroxyoctadecanoyl-[acyl-carrier protein] + NADP+ (R07763, EC 1.1.1.100). Catalysed by 3-oxoacyl-[acyl-carrier protein] reductase: LY632_01960, LY632_07435, fabG, LY632_07650.
- (3R)-3-Hydroxyoctadecanoyl-[acyl-carrier protein] => (2E)-Octadecenoyl-[acp]. (3R)-3-Hydroxyoctadecanoyl-[acyl-carrier protein] <=> (2E)-Octadecenoyl-[acp] + H2O (R07764, EC 2.3.1.-, 4.2.1.-). Catalysed by 3-hydroxyacyl-[acyl-carrier-protein] dehydratase: fabZ.
- (2E)-Octadecenoyl-[acp] => Octadecanoyl-[acyl-carrier protein]. (2E)-Octadecenoyl-[acp] + NADH + H+ <=> Octadecanoyl-[acyl-carrier protein] + NAD+ (R07765, EC 1.3.1.9). Catalysed by enoyl-[acyl-carrier protein] reductase I: fabI; enoyl-[acyl-carrier protein] reductase II: LY632_01125.

Modules complete in this genome
- beta-Oxidation, acyl-CoA synthesis (M00086)
- Fatty acid biosynthesis, initiation (M00082)
- Fatty acid biosynthesis, elongation (M00083)
- beta-Oxidation (M00087)

Related pathways
- Citrate cycle (TCA cycle)
